One subsystem of EC_iCH360_unadjusted_kcats (klamt-lab/COBRA-k), a genome-scale metabolic model of Escherichia coli str. K-12 substr. MG1655: 9 reactions and 7 genes.
The model file names no subsystems; reactions are grouped by the subsystem or pathway that their identifiers have in BiGG, VMH, KEGG or MetaCyc, so a group may be only a fragment of its pathway.

1. Ribokinase, EC 2.7.1.15
   ATP + D-Ribose => ADP + H+ + Alpha-D-Ribose 5-phosphate  (cytosol)
   Genes: CPLX0-7647
   MetaNetX MNXR189840

2. Gluconokinase, EC 2.7.1.12
   ATP + D-Gluconate => 6-Phospho-D-gluconate + ADP + H+  (cytosol)
   Genes: GLUCONOKINII-CPLX
   Rhea 19434, 19436; KEGG R01737; MetaNetX MNXR100390

3. Xylulokinase, EC 2.7.1.17
   ATP + D-Xylulose => ADP + H+ + D-Xylulose 5-phosphate  (cytosol)
   Genes: CPLX0-7466
   Rhea 10966, 10965; KEGG R01639; MetaNetX MNXR146759

4. Glycerol kinase, EC 2.7.1.30
   ATP + Glycerol => ADP + Glycerol 3-phosphate + H+  (cytosol)
   Genes: GLYCEROL-KIN-CPLX
   Rhea 21644, 21645; KEGG R00847; MetaNetX MNXR100348

5. Glycerol-3-phosphatase, EC 3.1.3.2, 3.1.3.21
   Glycerol 3-phosphate + H2O => Glycerol + Phosphate  (cytosol)
   Genes: G7187-MONOMER
   KEGG R00841; MetaNetX MNXR99894

6. Glycerol-3-phosphate dehydrogenase (NADP), EC 1.1.1.94
   Glycerol 3-phosphate + Nicotinamide adenine dinucleotide phosphate => Dihydroxyacetone phosphate + H+ + Nicotinamide adenine dinucleotide phosphate - reduced  (cytosol)
   Genes: GLYC3PDEHYDROGBIOSYN-CPLX
   Rhea 11096, 11099; KEGG R00844; MetaNetX MNXR99877

7. Glycerol-3-phosphate dehydrogenase (NADP), EC 1.1.1.94
   Dihydroxyacetone phosphate + H+ + Nicotinamide adenine dinucleotide phosphate - reduced => Glycerol 3-phosphate + Nicotinamide adenine dinucleotide phosphate  (cytosol)
   Genes: GLYC3PDEHYDROGBIOSYN-CPLX
   Rhea 11096, 11099; KEGG R00844; MetaNetX MNXR99877

8. Xylose isomerase, EC 5.3.1.5
   D-Xylose => D-Xylulose  (cytosol)
   Genes: XYLISOM-CPLX
   Rhea 22818, 22816; KEGG R01432; MetaNetX MNXR146751

9. Xylose isomerase, EC 5.3.1.5
   D-Xylulose => D-Xylose  (cytosol)
   Genes: XYLISOM-CPLX
   Rhea 22818, 22816; KEGG R01432; MetaNetX MNXR146751

Genes: CPLX0-7466, CPLX0-7647, GLYCEROL-KIN-CPLX, XYLISOM-CPLX, G7187-MONOMER, GLYC3PDEHYDROGBIOSYN-CPLX, GLUCONOKINII-CPLX

Subsystem: Alternate Carbon Metabolism